# Bacterial chemotaxis - Dehalobacter sp. DCA
KEGG pathway ded02030
Organism: Dehalobacter sp. DCA (Prokaryotes > Bacteria > Clostridia > Dehalobacter)
Genes are placed on KEGG's reference pathway by orthology. The organism may not use every step.
Class: Cellular Processes > Cell motility

Chemotaxis is the process by which cells sense chemical gradients in their environment and then move towards more favorable conditions. In chemotaxis, events at the receptors control autophosphorylation of the CheA histidine kinase, and the phosphohistidine is the substrate for the response regulator CheY, which catalyzes the transfer of the phosphoryl group to a conserved aspartate. The resulting CheY-P can interact with the switch mechanism in the motor. This interaction causes a change in behavior, such as in direction or speed of rotation of flagella.

Interactions and regulation (reference wiring, genes placed by orthology):
- cheA activates cheY/DHBDCA_p2314 [cheY]/DHBDCA_p2912 [cheY], cheB/DHBDCA_p2316 [cheB] and cheV by phosphorylation.
- cheB/DHBDCA_p2316 [cheB] activates and inhibits DHBDCA_p2318 [mcp] group (DHBDCA_p2318 [mcp], DHBDCA_p859 [mcp], DHBDCA_p982 [mcp], DHBDCA_p297 [mcp]) by demethylation.
- DHBDCA_p2318 [mcp] group activates the complex of cheW + cheA.
- cheY/DHBDCA_p2314 [cheY]/DHBDCA_p2912 [cheY] acts indirectly on the complex of fliN + fliM + fliG.
- cheY/DHBDCA_p2314 [cheY]/DHBDCA_p2912 [cheY] dissociates from cheC.
- cheC binds cheD.
- cheD activates DHBDCA_p2318 [mcp] group.
- The complex of fliN + fliM + fliG acts indirectly on the complex of motA + motB.
- cheR activates and inhibits DHBDCA_p2318 [mcp] group by methylation.
- cheX inhibits cheY/DHBDCA_p2314 [cheY]/DHBDCA_p2912 [cheY] by dephosphorylation.
- fliN inhibits cheY/DHBDCA_p2314 [cheY]/DHBDCA_p2912 [cheY] by dephosphorylation.

Genes:
- DHBDCA_p2318: Methyl-accepting chemotaxis protein I (serine chemoreceptor protein) [K03406]
- DHBDCA_p859: Methyl-accepting chemotaxis protein [K03406]
- DHBDCA_p982: Methyl-accepting chemotaxis protein [K03406]
- DHBDCA_p297: Methyl-accepting chemotaxis protein [K03406]
- cheA (DHBDCA_p2320): Signal transduction histidine kinase CheA [K03407; EC 2.7.13.3]
- cheA (DHBDCA_p1541): Signal transduction histidine kinase CheA [K03407; EC 2.7.13.3]
- cheA (DHBDCA_p2803): Signal transduction histidine kinase CheA [K03407; EC 2.7.13.3]
- cheW (DHBDCA_p2319): Positive regulator of CheA protein activity (CheW) [K03408]
- cheW (DHBDCA_p1506): Positive regulator of CheA protein activity (CheW) [K03408]
- cheW (DHBDCA_p1540): Positive regulator of CheA protein activity (CheW) [K03408]
- DHBDCA_p2314: response regulator receiver protein [K03413]
- cheY (DHBDCA_p2321): Chemotaxis regulator - transmits chemoreceptor signals to flagelllar motor components CheY [K03413]
- cheY (DHBDCA_p1526): Chemotaxis regulator - transmits chemoreceptor signals to flagelllar motor components CheY [K03413]
- cheY (DHBDCA_p2802): Chemotaxis regulator - transmits chemoreceptor signals to flagelllar motor components CheY [K03413]
- DHBDCA_p2912: hypothetical protein [K03413]
- cheC (DHBDCA_p1516): Chemotaxis protein CheC --inhibitor of MCP methylation [K03410]
- cheX (DHBDCA_p1908): Chemotaxis protein CheX [K03409]
- DHBDCA_p2316: Chemotaxis response regulator protein-glutamate methylesterase CheB [K03412; EC 3.1.1.61, 3.5.1.44]
- cheB (DHBDCA_p1539): Chemotaxis response regulator protein-glutamate methylesterase CheB [K03412; EC 3.1.1.61, 3.5.1.44]
- cheV (DHBDCA_p647): Chemotaxis protein CheV [K03415]
- cheD (DHBDCA_p1515): Chemotaxis protein CheD [K03411; EC 3.5.1.44]
- cheR (DHBDCA_p1578): Chemotaxis protein methyltransferase CheR [K00575; EC 2.1.1.80]
- cheR (DHBDCA_p2317): Chemotaxis protein methyltransferase CheR [K00575; EC 2.1.1.80]
- fliG (DHBDCA_p1535): Flagellar motor switch protein FliG [K02410]
- fliM (DHBDCA_p1529): Flagellar motor switch protein FliM [K02416]
- fliN (DHBDCA_p1528): Flagellar motor switch protein FliN [K02417]
- motA (DHBDCA_p639): Flagellar motor rotation protein MotA [K02556]
- motA (DHBDCA_p1574): Flagellar motor rotation protein MotA [K02556]
- motB (DHBDCA_p640): Flagellar motor rotation protein MotB [K02557]
- motB (DHBDCA_p1575): Flagellar motor rotation protein MotB [K02557]
